A KEGG organism pathway
Organism: Rickettsia slovaca 13-B (Prokaryotes > Bacteria > Alphaproteobacteria > Rickettsia)
Derived from the reference map by orthology, which does not show that the pathway is active here.

Reactions:
- D-Mannose 6-phosphate <=> D-Mannose 1-phosphate (R01818, EC 5.4.2.8). Catalysed by phosphomannomutase: exoC (Rsl_766).
- D-Allose 6-phosphate <=> D-Allulose 6-phosphate (R09030, EC 5.3.1.6). Catalysed by ribose 5-phosphate isomerase B: lacA (Rsl_475).

This pathway is Fructose and mannose metabolism - Rickettsia slovaca 13-B.
KEGG pathway rsv00051
Class: Metabolism > Carbohydrate metabolism
